One subsystem of Lactobacillus brevis EW (Tjmoutinho/Lactobacillus), a genome-scale metabolic model of Levilactobacillus brevis EW: 3 reactions and 4 genes.
The model file names no subsystems; reactions are grouped by the subsystem or pathway that their identifiers have in BiGG, VMH, KEGG or MetaCyc, so a group may be only a fragment of its pathway.

1. ATP:acetate phosphotransferase, EC 2.7.2.1, 2.7.2.15
   ATP + Acetate ⇌ ADP + Acetylphosphate  (cytosol)
   Genes: 1350467_._3_._peg_._1358 or 1350467_._3_._peg_._583

2. acetyl-CoA:phosphate acetyltransferase, EC 2.3.1.8
   Phosphate + Acetyl-CoA ⇌ CoA + Acetylphosphate  (cytosol)
   Genes: 1350467_._3_._peg_._785

3. L-arginine:taurine amidinotransferase, EC 2.1.4.1
   L-Arginine + Taurine ⇌ Ornithine + Taurocyamine  (cytosol)
   Genes: 1350467_._3_._peg_._153

Genes: 1350467_._3_._peg_._1358, 1350467_._3_._peg_._583, 1350467_._3_._peg_._153, 1350467_._3_._peg_._785

Subsystem: Taurine and hypotaurine metabolism